A KEGG organism pathway
Organism: Actinokineospora auranticolor (Prokaryotes > Bacteria > Actinomycetota > Actinokineospora)
Projected from a reference pathway through KEGG orthologs, so not all of it need apply to this organism.
Only part of this genome's gene assignments is listed here.

## Reaction sequence 1 (genes listed for only part of it)
(1) Palmitoyl-CoA => trans-Hexadec-2-enoyl-CoA. Palmitoyl-CoA + FAD <=> trans-Hexadec-2-enoyl-CoA + FADH2 (R01279, EC 1.3.8.7). Catalysed by acyl-CoA dehydrogenase: V5P93_006437.
(2) trans-Hexadec-2-enoyl-CoA <=> (S)-3-Hydroxyhexadecanoyl-CoA. (S)-3-Hydroxyhexadecanoyl-CoA <=> trans-Hexadec-2-enoyl-CoA + H2O (R04738, EC 4.2.1.17). Catalysed by enoyl-CoA hydratase: V5P93_001639.
(3) (S)-3-Hydroxyhexadecanoyl-CoA <=> 3-Oxopalmitoyl-CoA. Reaction R04737.
(4) 3-Oxopalmitoyl-CoA <=> Tetradecanoyl-CoA + Acetyl-CoA. Reaction R03991.
(5) Tetradecanoyl-CoA => trans-Tetradec-2-enoyl-CoA. Tetradecanoyl-CoA + FAD <=> trans-Tetradec-2-enoyl-CoA + FADH2 (R03990, EC 1.3.8.7). Catalysed by acyl-CoA dehydrogenase: V5P93_006437.
(6) trans-Tetradec-2-enoyl-CoA <=> (S)-3-Hydroxytetradecanoyl-CoA. (S)-3-Hydroxytetradecanoyl-CoA <=> trans-Tetradec-2-enoyl-CoA + H2O (R04740, EC 4.2.1.17). Catalysed by enoyl-CoA hydratase: V5P93_001639.
(7) (S)-3-Hydroxytetradecanoyl-CoA <=> 3-Oxotetradecanoyl-CoA. Reaction R04739.
(8) 3-Oxotetradecanoyl-CoA <=> Lauroyl-CoA + Acetyl-CoA. Reaction R03858.
(9) Lauroyl-CoA => 2-trans-Dodecenoyl-CoA. Lauroyl-CoA + FAD <=> 2-trans-Dodecenoyl-CoA + FADH2 (R03857, EC 1.3.8.7). Catalysed by acyl-CoA dehydrogenase: V5P93_006437.
(10) 2-trans-Dodecenoyl-CoA <=> (S)-3-Hydroxydodecanoyl-CoA. (S)-3-Hydroxydodecanoyl-CoA <=> 2-trans-Dodecenoyl-CoA + H2O (R04170, EC 4.2.1.17). Catalysed by enoyl-CoA hydratase: V5P93_001639.
(11) (S)-3-Hydroxydodecanoyl-CoA <=> 3-Oxododecanoyl-CoA. Reaction R04741.
(12) 3-Oxododecanoyl-CoA <=> Decanoyl-CoA + Acetyl-CoA. Reaction R04742.
(13) Decanoyl-CoA => trans-Dec-2-enoyl-CoA. Decanoyl-CoA + FAD <=> trans-Dec-2-enoyl-CoA + FADH2 (R04754, EC 1.3.8.7). Catalysed by acyl-CoA dehydrogenase: V5P93_006437.
(14) trans-Dec-2-enoyl-CoA <=> (S)-Hydroxydecanoyl-CoA. (S)-Hydroxydecanoyl-CoA <=> trans-Dec-2-enoyl-CoA + H2O (R04744, EC 4.2.1.17). Catalysed by enoyl-CoA hydratase: V5P93_001639.
(15) (S)-Hydroxydecanoyl-CoA <=> 3-Oxodecanoyl-CoA. Reaction R04743.
(16) 3-Oxodecanoyl-CoA <=> Octanoyl-CoA + Acetyl-CoA. Reaction R03778.
(17) Octanoyl-CoA => trans-Oct-2-enoyl-CoA. Octanoyl-CoA + FAD <=> trans-Oct-2-enoyl-CoA + FADH2 (R03777, EC 1.3.8.7). Catalysed by acyl-CoA dehydrogenase: V5P93_006437.
(18) trans-Oct-2-enoyl-CoA <=> (S)-3-Hydroxyoctanoyl-CoA. (S)-3-Hydroxyoctanoyl-CoA <=> trans-Oct-2-enoyl-CoA + H2O (R04746, EC 4.2.1.17). Catalysed by enoyl-CoA hydratase: V5P93_001639.
(19) (S)-3-Hydroxyoctanoyl-CoA <=> 3-Oxooctanoyl-CoA. Reaction R04745.
(20) 3-Oxooctanoyl-CoA <=> Hexanoyl-CoA + Acetyl-CoA. Reaction R04747.
(21) Hexanoyl-CoA => trans-Hex-2-enoyl-CoA. Hexanoyl-CoA + FAD <=> trans-Hex-2-enoyl-CoA + FADH2 (R04751, EC 1.3.8.7). Catalysed by acyl-CoA dehydrogenase: V5P93_006437.
(22) trans-Hex-2-enoyl-CoA <=> (S)-Hydroxyhexanoyl-CoA. (S)-Hydroxyhexanoyl-CoA <=> trans-Hex-2-enoyl-CoA + H2O (R04749, EC 4.2.1.17). Catalysed by enoyl-CoA hydratase: V5P93_001639.
(23) (S)-Hydroxyhexanoyl-CoA <=> 3-Oxohexanoyl-CoA. Reaction R04748.
(24) 3-Oxohexanoyl-CoA <=> Butanoyl-CoA + Acetyl-CoA. Acetyl-CoA + Butanoyl-CoA <=> CoA + 3-Oxohexanoyl-CoA (R01177, EC 2.3.1.9). Catalysed by acetyl-CoA C-acetyltransferase: V5P93_000836, V5P93_005480, V5P93_005882, V5P93_007339.
(25) Butanoyl-CoA <=> Crotonoyl-CoA. Butanoyl-CoA + FAD <=> FADH2 + Crotonoyl-CoA (R01175, EC 1.3.8.7). Catalysed by acyl-CoA dehydrogenase: V5P93_006437.
(26) Crotonoyl-CoA <=> (S)-3-Hydroxybutanoyl-CoA. (S)-3-Hydroxybutanoyl-CoA <=> Crotonoyl-CoA + H2O (R03026, EC 4.2.1.17). Catalysed by enoyl-CoA hydratase: V5P93_001639.
(27) (S)-3-Hydroxybutanoyl-CoA <=> Acetoacetyl-CoA. Reaction R01975.
(28) Acetoacetyl-CoA <=> Acetyl-CoA. 2 Acetyl-CoA <=> CoA + Acetoacetyl-CoA (R00238, EC 2.3.1.9). Catalysed by acetyl-CoA C-acetyltransferase: V5P93_000836, V5P93_005480, V5P93_005882, V5P93_007339.

## Further reactions
  Acetyl-[acyl-carrier protein] + Malonyl-[acyl-carrier protein] => Acetoacetyl-[acp]. Acetyl-[acyl-carrier protein] + Malonyl-[acyl-carrier protein] <=> Acetoacetyl-[acp] + CO2 + Acyl-carrier protein (R04355, EC 2.3.1.179). Catalysed by 3-oxoacyl-[acyl-carrier-protein] synthase II: V5P93_004531.
  Butyryl-[acp] + Malonyl-[acyl-carrier protein] => 3-Oxohexanoyl-[acp]. Butyryl-[acp] + Malonyl-[acyl-carrier protein] <=> 3-Oxohexanoyl-[acp] + CO2 + Acyl-carrier protein (R04952, EC 2.3.1.179). Catalysed by 3-oxoacyl-[acyl-carrier-protein] synthase II: V5P93_004531.
  Hexanoyl-[acp] + Malonyl-[acyl-carrier protein] => 3-Oxooctanoyl-[acp]. Hexanoyl-[acp] + Malonyl-[acyl-carrier protein] <=> 3-Oxooctanoyl-[acp] + CO2 + Acyl-carrier protein (R04957, EC 2.3.1.179). Catalysed by 3-oxoacyl-[acyl-carrier-protein] synthase II: V5P93_004531.
  Octanoyl-[acp] + Malonyl-[acyl-carrier protein] => 3-Oxodecanoyl-[acp]. Octanoyl-[acp] + Malonyl-[acyl-carrier protein] <=> 3-Oxodecanoyl-[acp] + CO2 + Acyl-carrier protein (R04960, EC 2.3.1.179). Catalysed by 3-oxoacyl-[acyl-carrier-protein] synthase II: V5P93_004531.
  Decanoyl-[acp] + Malonyl-[acyl-carrier protein] => 3-Oxododecanoyl-[acp]. Decanoyl-[acp] + Malonyl-[acyl-carrier protein] <=> 3-Oxododecanoyl-[acp] + CO2 + Acyl-carrier protein (R04963, EC 2.3.1.179). Catalysed by 3-oxoacyl-[acyl-carrier-protein] synthase II: V5P93_004531.
  Dodecanoyl-[acyl-carrier protein] + Malonyl-[acyl-carrier protein] => 3-Oxotetradecanoyl-[acp]. Dodecanoyl-[acyl-carrier protein] + Malonyl-[acyl-carrier protein] <=> 3-Oxotetradecanoyl-[acp] + CO2 + Acyl-carrier protein (R04726, EC 2.3.1.179). Catalysed by 3-oxoacyl-[acyl-carrier-protein] synthase II: V5P93_004531.
  Tetradecanoyl-[acp] + Malonyl-[acyl-carrier protein] => 3-Oxohexadecanoyl-[acp]. Tetradecanoyl-[acp] + Malonyl-[acyl-carrier protein] <=> 3-Oxohexadecanoyl-[acp] + CO2 + Acyl-carrier protein (R04968, EC 2.3.1.179). Catalysed by 3-oxoacyl-[acyl-carrier-protein] synthase II: V5P93_004531.
  Acetyl-CoA => Malonyl-CoA. ATP + Acetyl-CoA + HCO3- <=> ADP + Orthophosphate + Malonyl-CoA (R00742, EC 6.4.1.2). Catalysed by acetyl-CoA carboxylase, biotin carboxylase subunit: accC (V5P93_006300).
  Hexadecanoic acid => Palmitoyl-CoA. ATP + Hexadecanoic acid + CoA <=> AMP + Palmitoyl-CoA + Diphosphate (R01280, EC 6.2.1.3). Catalysed by long-chain-fatty-acid---CoA ligase: V5P93_006310.
  Hexadecanoyl-[acp] => 3-Oxostearoyl-[acp]. Hexadecanoyl-[acp] + Malonyl-[acyl-carrier protein] <=> 3-Oxostearoyl-[acp] + Acyl-carrier protein + CO2 (R07762, EC 2.3.1.179). Catalysed by 3-oxoacyl-[acyl-carrier-protein] synthase II: V5P93_004531.

This pathway is Fatty acid metabolism - Actinokineospora auranticolor.
KEGG pathway aaur01212
Class: Pathway map

## Modules complete in this genome
  beta-Oxidation, acyl-CoA synthesis (M00086)
  beta-Oxidation (M00087)
